Transport [c, vm] in an organism or community that the file does not name
Subsystem of tarmodel2 (hongzhonglu/AlphaGEM), a genome-scale metabolic model of an organism or community that the file does not name. It holds 14 reactions and 1 gene.

reaction | equation | compartment | EC | gene rule | PMID
H2O transport, cytoplasm-vacuolar membrane | H2O [cytosol] ⇌ H2O [vm] | several | - | - | -
phosphate transport, cytoplasm-vacuolar membrane | phosphate [cytosol] ⇌ phosphate [vm] | several | - | Q59VZ6 | -
H+ transport, cytoplasm-vacuolar membrane | H+ [cytosol] ⇌ H+ [vm] | several | - | - | -
ATP transport, cytoplasm-vacuolar membrane | ATP [cytosol] ⇌ ATP [vm] | several | - | - | -
ADP transport, cytoplasm-vacuolar membrane | ADP [cytosol] ⇌ ADP [vm] | several | - | - | -
carbon dioxide transport, cytoplasm-vacuolar membrane | carbon dioxide [cytosol] ⇌ carbon dioxide [vm] | several | - | - | -
1-phosphatidyl-1D-myo-inositol 3,5-bisphosphate (1-16:0, 2-16:1) transport, vacuolar membrane-cytoplasm | 1-phosphatidyl-1D-myo-inositol 3,5-bisphosphate (1-16:0, 2-16:1) [vm] ⇌ 1-phosphatidyl-1D-myo-inositol 3,5-bisphosphate (1-16:0, 2-16:1) [cytosol] | several | - | - | -
1-phosphatidyl-1D-myo-inositol 3,5-bisphosphate (1-16:1, 2-16:1) transport, vacuolar membrane-cytoplasm | 1-phosphatidyl-1D-myo-inositol 3,5-bisphosphate (1-16:1, 2-16:1) [vm] ⇌ 1-phosphatidyl-1D-myo-inositol 3,5-bisphosphate (1-16:1, 2-16:1) [cytosol] | several | - | - | -
1-phosphatidyl-1D-myo-inositol 3,5-bisphosphate (1-18:0, 2-16:1) transport, vacuolar membrane-cytoplasm | 1-phosphatidyl-1D-myo-inositol 3,5-bisphosphate (1-18:0, 2-16:1) [vm] ⇌ 1-phosphatidyl-1D-myo-inositol 3,5-bisphosphate (1-18:0, 2-16:1) [cytosol] | several | - | - | -
1-phosphatidyl-1D-myo-inositol 3,5-bisphosphate (1-18:1, 2-16:1) transport, vacuolar membrane-cytoplasm | 1-phosphatidyl-1D-myo-inositol 3,5-bisphosphate (1-18:1, 2-16:1) [vm] ⇌ 1-phosphatidyl-1D-myo-inositol 3,5-bisphosphate (1-18:1, 2-16:1) [cytosol] | several | - | - | -
1-phosphatidyl-1D-myo-inositol 3,5-bisphosphate (1-16:0, 2-18:1) transport, vacuolar membrane-cytoplasm | 1-phosphatidyl-1D-myo-inositol 3,5-bisphosphate (1-16:0, 2-18:1) [vm] ⇌ 1-phosphatidyl-1D-myo-inositol 3,5-bisphosphate (1-16:0, 2-18:1) [cytosol] | several | - | - | -
1-phosphatidyl-1D-myo-inositol 3,5-bisphosphate (1-16:1, 2-18:1) transport, vacuolar membrane-cytoplasm | 1-phosphatidyl-1D-myo-inositol 3,5-bisphosphate (1-16:1, 2-18:1) [vm] ⇌ 1-phosphatidyl-1D-myo-inositol 3,5-bisphosphate (1-16:1, 2-18:1) [cytosol] | several | - | - | -
1-phosphatidyl-1D-myo-inositol 3,5-bisphosphate (1-18:0, 2-18:1) transport, vacuolar membrane-cytoplasm | 1-phosphatidyl-1D-myo-inositol 3,5-bisphosphate (1-18:0, 2-18:1) [vm] ⇌ 1-phosphatidyl-1D-myo-inositol 3,5-bisphosphate (1-18:0, 2-18:1) [cytosol] | several | - | - | -
1-phosphatidyl-1D-myo-inositol 3,5-bisphosphate (1-18:1, 2-18:1) transport, vacuolar membrane-cytoplasm | 1-phosphatidyl-1D-myo-inositol 3,5-bisphosphate (1-18:1, 2-18:1) [vm] ⇌ 1-phosphatidyl-1D-myo-inositol 3,5-bisphosphate (1-18:1, 2-18:1) [cytosol] | several | - | - | -